AGORA2 Enterococcus faecium E1620, a genome-scale metabolic model of Enterococcus faecium E1620: subsystems with one or two reactions

Benzoate degradation
1. 4-oxalocrotonate tautomerase (2HMCOXT), EC 5.3.2.6
   2-Hydroxymuconate <=> 4-Oxalocrotonate  (cytosol)
   Genes: OIK_RS11100
2. 4-carboxymuconolactone decarboxylase (CMLDC), EC 4.1.1.44
   2-Carboxy-2,5-dihydro-5-oxofuran-2-acetate + H+ => 5-Oxo-4,5-dihydrofuran-2-acetate + CO2  (cytosol)
   Genes: OIK_RS06270

Butanoate metabolism
1. acetolactate decarboxylase (ACLDC), EC 4.1.1.5
   (S)-2-Acetolactate + H+ => (R)-Acetoin + CO2  (cytosol)
   Genes: OIK_RS06385
2. acetoin dehydrogenase complex (ACTNDH), EC 2.3.1.190
   (R)-Acetoin + CoA + NAD+ <=> Acetaldehyde + Acetyl-CoA + H+ + NADH  (cytosol)

Fatty acid oxidation
1. Acetyl Coenzyme A Acp Transacylase (ACOATA), EC 2.3.1.38
   acyl carrier protein + Acetyl-CoA <=> Acetyl-ACP + CoA  (cytosol)
   Genes: OIK_RS10990 and OIK_RS11010
2. Malonyl Coenzyme A-Acp Transacylase (MCOATA), EC 2.3.1.85
   acyl carrier protein + Malonyl-CoA <=> CoA + Malonyl-[acyl-carrier protein]  (cytosol)
   Genes: OIK_RS11000

Phosphonate and phosphinate metabolism
1. 2 aminoethylphosphonate pyruvate transaminase (AEPPT), EC 2.6.1.37
   (2-Aminoethyl)phosphonate + Pyruvate => L-alanine + Phosphonoacetaldehyde  (cytosol)
   Genes: OIK_RS06090

Biotin metabolism
1. biotin-carboxyl-carrier-protein:carbon-dioxide ligase (ADP-forming) (BTNCLi)
   Holocarboxylase (biotin covalent bound to Lys residue of apoC) + ATP + Bicarbonate => ADP + Carboxybiotin-carboxyl-carrier protein + H+ + phosphate  (cytosol)
   Genes: OIK_RS11025 and OIK_RS15765 and unknown gene and OIK_RS11015

Heme synthesis
1. Coproporphyrinogen Oxidase (O2 Required) (CPPPGO), EC 1.3.3.3
   Coproporphyrinogen III + 2 H+ + O2 => 2 CO2 + 2 H2O + Protoporphyrinogen IX  (cytosol)
   Genes: OIK_RS05930

Nucleotide sugar metabolism
1. Glucose-1-Phosphate Thymidylyltransferase (G1PTT), EC 2.7.7.24
   dTTP + D-Glucose 1-phosphate + H+ => dTDP-glucose(2-) + Diphosphate  (cytosol)
   Genes: OIK_RS10705
2. DTDPglucose 4, 6-Dehydratase (TDPGDH), EC 4.2.1.46
   dTDP-glucose(2-) => dTDP-4-dehydro-6-deoxy-alpha-D-glucose(2-) + H2O  (cytosol)
   Genes: OIK_RS10775 or OIK_RS10715

Urea cycle
1. L-Glutamate 5-Semialdehyde Dehydratase (Spontaneous) (G5SADs)
   L-Glutamate 5-semialdehyde => 1-Pyrroline-5-carboxylate + H2O + H+  (cytosol)
2. ornithine carbamoyltransferase (OCBT), EC 2.1.3.3
   Carbamoyl phosphate + Ornithine <=> L-citrulline + H+ + phosphate  (cytosol)
   Genes: 1138904.3.148_21.peg

Heparan sulfate degradation
1. B-galactosidase (Lactulose) (GALASE_LACTL)
   H2O + Lactulose => D-Fructose + D-Galactose  (cytosol)
   Genes: 1138904.3.57_14.peg or 1138904.3.58_13.peg

tRNA Charging
1. Glutamyl-tRNA synthetase (GLUTRS), EC 6.1.1.17
   ATP + L-glutamate + tRNA (Glu) => AMP + L-Glutamyl-tRNA(Glu) + Diphosphate  (cytosol)
   Genes: OIK_RS16090

Tetrahydrobiopterin metabolism
1. GTP Cyclohydrolase I (GTPCI), EC 3.5.4.16
   GTP + H2O => 7,8-dihydroneopterin 3-triphosphate(4-) + Formate + H+  (cytosol)
   Genes: 1138904.3.812_1.peg

Miscellaneous
1. Carboxylic Acid Dissociation (H2CO3D), EC 4.2.1.1
   CO2 + H2O <=> H+ + Bicarbonate  (cytosol)

Selenoamino acid metabolism
1. Cystathionine Gamma-Lyase (HMR_7137), EC 4.4.1.1
   H2O + selenomethionine <=> 2-Oxobutanoate + Methaneselenol + Ammonium  (cytosol)
   Genes: 1138904.3.648.peg

Biosynthesis of siderophore group nonribosomal peptides
1. isochorismatase (ICHORT), EC 3.3.2.1
   H2O + Isochorismate => 2,3-Dihydro-2,3-dihydroxybenzoate + Pyruvate  (cytosol)
   Genes: OIK_RS08360

Aminophosphonate metabolism
1. phosphonoacetaldehyde hydrolase (PACTH), EC 3.11.1.1
   H2O + Phosphonoacetaldehyde => Acetaldehyde + phosphate  (cytosol)
   Genes: OIK_RS06095

Oxidative phosphorylation
1. Inorganic Diphosphatase (PPA), EC 3.6.1.1
   H2O + Diphosphate => H+ + 2 phosphate  (cytosol)
   Genes: OIK_RS11750

Lipoate metabolism
1. RE1944 (RE1944C), EC 2.3.1.65
   ATP + Lipoate <=> lipoyl-AMP(1-) + Diphosphate  (cytosol)
   Genes: OIK_RS10335

ROS detoxification
1. Superoxide Dismutase (SPODM), EC 1.15.1.1
   2 H+ + 2 superoxide => Hydrogen peroxide + O2  (cytosol)
   Genes: OIK_RS10870
2. hydrogen peroxide reductase (thioredoxin) (THIORDXi), EC 1.11.1.7
   Hydrogen peroxide + Reduced thioredoxin => 2 H2O + Oxidized thioredoxin  (cytosol)
   Genes: OIK_RS07435

Lipopolysaccharide biosynthesis
1. dTDP-4-dehydrorhamnose reductase, reversible (TDPDRRr), EC 1.1.1.133
   dTDP-4-dehydro-6-deoxy-L-mannose(2-) + H+ + NADPH <=> dTDP-L-rhamnose + NADP+  (cytosol)
   Genes: OIK_RS10720

Others
1. Peptide-methionine thioredoxin-disulfide S-oxidoreductase (TRDOXOX)
   H2O + Peptide-L-methionine + Oxidized thioredoxin <=> Peptide-L-methionine (R)-S-oxide + Reduced thioredoxin  (cytosol)
   Genes: OIK_RS14880

Sulfur metabolism
1. Thioredoxin reductase (EC 1.8.1.9) (TRDRr)
   H+ + NADPH + Oxidized thioredoxin <=> NADP+ + Reduced thioredoxin  (cytosol)
   Genes: OIK_RS06900 or OIK_RS14150

Unassigned
1. ATP:(R)-Glycerate 3-Phosphotransferase Ec:2.7.1.31 (r0339)
   ATP + D-glycerate => 3-Phospho-D-glycerate + ADP + H+  (cytosol)
   Genes: OIK_RS05600 or OIK_RS07865 or OIK_RS15840